Glycolysis / Gluconeogenesis - Psychrobacter sp. G
KEGG pathway pso00010
Organism: Psychrobacter sp. G (Prokaryotes > Bacteria > other Gammaproteobacteria > Psychrobacter)
Derived from the reference map by orthology, which does not show that the pathway is active here.
Class: Metabolism > Carbohydrate metabolism

Pyruvate oxidation, pyruvate => acetyl-CoA (module M00307, complete in this genome)
1. Pyruvate + Thiamin diphosphate => 2-(alpha-Hydroxyethyl)thiamine diphosphate. Pyruvate + Thiamin diphosphate <=> 2-(alpha-Hydroxyethyl)thiamine diphosphate + CO2 (R00014, EC 1.2.4.1). Catalysed by pyruvate dehydrogenase E1 component: aceE (PSYCG_05495).
2. 2-(alpha-Hydroxyethyl)thiamine diphosphate + Enzyme N6-(lipoyl)lysine <=> [Dihydrolipoyllysine-residue acetyltransferase] S-acetyldihydrolipoyllysine + Thiamin diphosphate (R03270, EC 1.2.4.1). Catalysed by pyruvate dehydrogenase E1 component: aceE.
3. [Dihydrolipoyllysine-residue acetyltransferase] S-acetyldihydrolipoyllysine <=> Acetyl-CoA + Enzyme N6-(dihydrolipoyl)lysine. Acetyl-CoA + Enzyme N6-(dihydrolipoyl)lysine <=> CoA + [Dihydrolipoyllysine-residue acetyltransferase] S-acetyldihydrolipoyllysine (R02569, EC 2.3.1.12). Catalysed by pyruvate dehydrogenase E2 component (dihydrolipoyllysine-residue acetyltransferase): PSYCG_05500.
Alternative to steps 1-3: Pyruvate => Acetyl-CoA. Pyruvate + CoA + NAD+ <=> Acetyl-CoA + CO2 + NADH + H+ (R00209, EC 1.2.1.104). Catalysed by pyruvate dehydrogenase E1 component: aceE; dihydrolipoyl dehydrogenase: PSYCG_00770, PSYCG_04350; pyruvate dehydrogenase E2 component (dihydrolipoyllysine-residue acetyltransferase): PSYCG_05500.
4. Enzyme N6-(dihydrolipoyl)lysine <=> Enzyme N6-(lipoyl)lysine. Enzyme N6-(dihydrolipoyl)lysine + NAD+ <=> Enzyme N6-(lipoyl)lysine + NADH + H+ (R07618, EC 1.8.1.4). Catalysed by dihydrolipoyl dehydrogenase: PSYCG_00770, PSYCG_04350.

Gluconeogenesis, oxaloacetate => fructose-6P (module M00003, partly present)
1. Oxaloacetate => Phosphoenolpyruvate. Reaction R00431 or R00726 or R00341. No gene is listed for this step.
2. Phosphoenolpyruvate <=> 2-Phospho-D-glycerate. 2-Phospho-D-glycerate <=> Phosphoenolpyruvate + H2O (R00658, EC 4.2.1.11). Catalysed by enolase 1/2/3: eno (PSYCG_10195).
3. 2-Phospho-D-glycerate <=> 3-Phospho-D-glycerate (R01518, EC 5.4.2.12). Catalysed by 2,3-bisphosphoglycerate-independent phosphoglycerate mutase: PSYCG_03660.
4. 3-Phospho-D-glycerate <=> 3-Phospho-D-glyceroyl phosphate. ATP + 3-Phospho-D-glycerate <=> ADP + 3-Phospho-D-glyceroyl phosphate (R01512, EC 2.7.2.3). Catalysed by phosphoglycerate kinase: PSYCG_03700.
5. 3-Phospho-D-glyceroyl phosphate <=> D-Glyceraldehyde 3-phosphate. D-Glyceraldehyde 3-phosphate + Orthophosphate + NAD+ <=> 3-Phospho-D-glyceroyl phosphate + NADH + H+ (R01061, EC 1.2.1.12). Catalysed by glyceraldehyde 3-phosphate dehydrogenase (phosphorylating): PSYCG_08680, PSYCG_10040.
6. D-Glyceraldehyde 3-phosphate <=> Glycerone phosphate (R01015, EC 5.3.1.1). Catalysed by triosephosphate isomerase (TIM): PSYCG_00535.
7. Glycerone phosphate + D-Glyceraldehyde 3-phosphate <=> D-Fructose 1,6-bisphosphate. D-Fructose 1,6-bisphosphate <=> Glycerone phosphate + D-Glyceraldehyde 3-phosphate (R01068, EC 4.1.2.13). Catalysed by fructose-bisphosphate aldolase, class I: PSYCG_00665; fructose-bisphosphate aldolase, class II: PSYCG_03710.
8. D-Fructose 1,6-bisphosphate => D-Fructose 6-phosphate. D-Fructose 1,6-bisphosphate + H2O <=> D-Fructose 6-phosphate + Orthophosphate (R00762, EC 3.1.3.11). Catalysed by fructose-1,6-bisphosphatase I: PSYCG_02950.

Further reactions
alpha-D-Glucose 6-phosphate <=> D-Fructose 6-phosphate (R13199, EC 5.3.1.9). Catalysed by glucose-6-phosphate isomerase: PSYCG_00795.
alpha-D-Glucose 6-phosphate <=> beta-D-Glucose 6-phosphate (R02739, EC 5.3.1.9). Catalysed by glucose-6-phosphate isomerase: PSYCG_00795.
alpha-D-Glucose 6-phosphate <=> beta-D-Fructose 6-phosphate (R02740, EC 5.3.1.9). Catalysed by glucose-6-phosphate isomerase: PSYCG_00795.
Pyruvate <=> Phosphoenolpyruvate. ATP + Pyruvate + H2O <=> AMP + Phosphoenolpyruvate + Orthophosphate (R00199, EC 2.7.9.2). Catalysed by pyruvate, water dikinase: PSYCG_05415.
Acetate => Acetyl-CoA. ATP + Acetate + CoA <=> AMP + Diphosphate + Acetyl-CoA (R00235, EC 6.2.1.1). Catalysed by acetyl-CoA synthetase: PSYCG_01240, PSYCG_04700.
Acetaldehyde <=> Acetate. Acetaldehyde + NAD+ + H2O <=> Acetate + NADH + H+ (R00710, EC 1.2.1.3). Catalysed by aldehyde dehydrogenase (NAD+): PSYCG_05320.
Acetaldehyde <=> Acetate. Acetaldehyde + NADP+ + H2O <=> Acetate + NADPH + H+ (R00711, EC 1.2.1.-). Catalysed by aldehyde dehydrogenase: PSYCG_10050.
Ethanol <=> Acetaldehyde. Ethanol + NADP+ <=> Acetaldehyde + NADPH + H+ (R00746, EC 1.1.1.2). Catalysed by alcohol/geraniol dehydrogenase (NADP+): PSYCG_12955.
Ethanol <=> Acetaldehyde. Ethanol + NAD+ <=> Acetaldehyde + NADH + H+ (R00754, EC 1.1.1.1). Catalysed by S-(hydroxymethyl)glutathione dehydrogenase / alcohol dehydrogenase: PSYCG_10550.
D-Glucose 1-phosphate <=> alpha-D-Glucose 6-phosphate (R00959, EC 5.4.2.2). Catalysed by phosphomannomutase / phosphoglucomutase: PSYCG_03185.

Modules complete in this genome
Pyruvate oxidation, pyruvate => acetyl-CoA (M00307)
